filtered-Reactions.tbl (DriesClose/Validation-PaRMMoSaHN): NADH to cytochrome bd oxidase electron transfer II
Organism: an organism or community that the file does not name
3 reactions and 5 genes.

- H+ + NADH + Q -> NAD + QH2 in the cytosol. NADH:ubiquinone oxidoreductase (EC 7.1.1.2, 1.6.5.3), encoded by MAHDIM_02340 or MAHDIM_04855 or MAHDIM_04860.
- 2 H+ [cytosol] + 0.5 O2 [cytosol] + Ubiquinol-8 [cytosol] -> H2O [cytosol] + 2 H+ [extracellular space] + Ubiquinone-8 [cytosol]. cytochrome oxidase bd (ubiquinol-8: 2 protons) (periplasm) (EC 7.1.1.7, 1.10.3.14), encoded by MAHDIM_04280 and MAHDIM_04285.
- 4 H+ [cytosol] + O2 [cytosol] + 2 Ubiquinol-8 [cytosol] -> 2 H2O [cytosol] + 4 H+ [extracellular space] + 2 Ubiquinone-8 [cytosol]. ubiquinol oxidase (EC 7.1.1.7, 1.10.3.14), encoded by MAHDIM_04280 and MAHDIM_04285.

Genes: MAHDIM_02340, MAHDIM_04855, MAHDIM_04860, MAHDIM_04280, MAHDIM_04285